Biotin metabolism in Helicobacter cetorum (strain ATCC BAA-540 / MIT 99-5656)
Subsystem of Path2Models BMID000000142418, a genome-scale metabolic model of Helicobacter cetorum (strain ATCC BAA-540 / MIT 99-5656). It holds 16 reactions and 10 genes.
The model assigns no subsystems; reactions are grouped by the KEGG pathway of their KEGG reaction, so a group may be only a fragment of its pathway. Arrows are two-way because the pipeline did not curate directions.

reaction | equation | compartment | EC | gene rule | PMID
MNXR48741_i: Biotinyl-5'-AMP:apo-[carboxylase] ligase (AMP-forming) | H(+) + AMP + Holo-[carboxylase] <=> biotinyl-5'-AMP + Apo-[carboxylase] | intracellular | 6.3.4.10, 6.3.4.11, 6.3.4.15, 6.3.4.9 | HCD_07385 | -
MNXR934_i: biotin:CoA ligase (AMP-forming) | H(+) + ATP + biotin <=> diphosphate(3-) + biotinyl-5'-AMP | intracellular | 6.2.1.11, 6.3.4.10, 6.3.4.11, 6.3.4.15, 6.3.4.9 | HCD_07385 | -
MNXR1455_i: 7,8-Diaminononanoate:carbon-dioxide cyclo-ligase | 3 H(+) + dethiobiotin(1-) + ADP + phosphate <=> 7,8-diaminononanoate cation + CO(2) + ATP | intracellular | 6.3.3.3 | HCD_00130 | -
MNXR733_i: 6-Carboxyhexanoyl-CoA:L-alanine C-carboxyhexanoyltransferase (decarboxylating) | H(+) + L-alanine zwitterion + pimeloyl-CoA(5-) <=> 8-amino-7-oxononanoic acid zwitterion + CoA + CO(2) | intracellular | 2.3.1.47 | HCD_01260 | -
MNXR700_i: S-Adenosyl-L-methionine:8-amino-7-oxononanoate aminotransferase | 8-amino-7-oxononanoic acid zwitterion + S-adenosyl-L-methionine <=> 7,8-diaminononanoate cation + S-adenosyl-4-methylthio-2-oxobutanoate | intracellular | 2.6.1.62 | HCD_07010 | -
MNXR61376_i: RXN-11484.c | 8-amino-7-oxononanoic acid zwitterion + CO(2) + holo-[acyl-carrier protein] <=> Pimelyl-[acyl-carrier protein] + L-alanine zwitterion | intracellular | 2.3.1.47 | HCD_01260 | -
MNXR61371_i: glutaryl-[acp]-methyl-ester:malonyl-[acyl-carrier protein] C-acyltransferase (decarboxylating) | CO(2) + holo-[acyl-carrier protein] + 3-Ketopimeloyl-[acp] methyl ester <=> carboxyacetyl-[acyl-carrier protein] + Glutaryl-[acp] methyl ester | intracellular | 2.3.1.179, 2.3.1.41 | HCD_01465 | -
MNXR61370_i: glutaryl-[acp]-methyl-ester:NADP+ oxidoreductase | H(+) + NADPH + Enoylglutaryl-[acp] methyl ester <=> NADP(+) + Glutaryl-[acp] methyl ester | intracellular | 1.3.1.10 | HCD_00290 | -
MNXR61368_i: 3-hydroxyglutaryl-[acp]-methyl-ester:NADP+ oxidoreductase | H(+) + NADPH + 3-Ketoglutaryl-[acp] methyl ester <=> NADP(+) + 3-Hydroxyglutaryl-[acp] methyl ester | intracellular | 1.1.1.100 | HCD_01455 | -
MNXR61369_i: 3-hydroxyglutaryl-[acp]-methyl-ester hydro-lyase | H2O + Enoylglutaryl-[acp] methyl ester <=> 3-Hydroxyglutaryl-[acp] methyl ester | intracellular | 4.2.1.59 | HCD_04815 | -
MNXR61372_i: 3-hydroxypimeloyl-[acp]-methyl-ester:NADP+ oxidoreductase | H(+) + NADPH + 3-Ketopimeloyl-[acp] methyl ester <=> NADP(+) + 3-Hydroxypimeloyl-[acp] methyl ester | intracellular | 1.1.1.100 | HCD_01455 | -
MNXR61373_i: 3-hydroxypimeloyl-[acp]-methyl-ester hydro-lyase | H2O + Enoylpimeloyl-[acp] methyl ester <=> 3-Hydroxypimeloyl-[acp] methyl ester | intracellular | 4.2.1.59 | HCD_04815 | -
MNXR61374_i: pimelyl-[acyl-carrier protein]-methyl-ester:NADP+ oxidoreductase | H(+) + NADPH + Enoylpimeloyl-[acp] methyl ester <=> Pimelyl-[acyl-carrier protein] methyl ester + NADP(+) | intracellular | 1.3.1.10 | HCD_00290 | -
MNXR61181_i: S-adenosyl-L-methionine:malonyl-CoA O-methyltransferase | H(+) + S-adenosyl-L-homocysteine + Malonyl-[acp] methyl ester <=> S-adenosyl-L-methionine + carboxyacetyl-[acyl-carrier protein] | intracellular | 2.1.1.197 | HCD_00380 | -
MNXR59220_i: dethiobiotin:sulfur sulfurtransferase | 2 H(+) + dethiobiotin(1-) + 2 S-adenosyl-L-methionine + 2 e(-) + a sulfur acceptor <=> biotin + 2 5'-deoxyadenosine + 2 L-methionine zwitterion | intracellular | 2.8.1.6 | HCD_04920 | -
MNXR61367_i: malonyl-[acyl-carrier protein]-methyl-ester:malonyl-[acyl-carrier protein] C-acyltransferase | CO(2) + holo-[acyl-carrier protein] + 3-Ketoglutaryl-[acp] methyl ester <=> carboxyacetyl-[acyl-carrier protein] + Malonyl-[acp] methyl ester | intracellular | 2.3.1.179, 2.3.1.41 | HCD_01465 | -